Cardiolipin Biosynthesis CL(22:6(4Z,7Z,10Z,13Z,16Z,19Z)/14:0/18:2(9Z,12Z)/20:3(11Z,14Z,17Z)) (SMP0230015)

Organism: Homo sapiens
Category: Metabolite Pathway / Metabolic

Summary
Cardiolipin (CL) is an important component of the inner mitochondrial membrane where it constitutes about 20% of the total lipid composition. It is essential for the optimal function of numerous enzymes that are involved in mitochondrial energy metabolism (Wikipedia). Cardiolipin biosynthesis occurs mainly in the mitochondria, but there also exists an alternative synthesis route for CDP-diacylglycerol that takes place in the endoplasmic reticulum. This second route may supplement this pathway. All membrane-localized enzymes are coloured dark green in the image. First, dihydroxyacetone phosphate (or glycerone phosphate) from glycolysis is used by the cytosolic enzyme glycerol-3-phosphate dehydrogenase [NAD(+)] to synthesize sn-glycerol 3-phosphate. Second, the mitochondrial outer membrane enzyme glycerol-3-phosphate acyltransferase esterifies an acyl-group to the sn-1 position of sn-glycerol 3-phosphate to form 1-acyl-sn-glycerol 3-phosphate (lysophosphatidic acid or LPA). Third, the enzyme 1-acyl-sn-glycerol-3-phosphate acyltransferase converts LPA into phosphatidic acid (PA or 1,2-diacyl-sn-glycerol 3-phosphate) by esterifying an acyl-group to the sn-2 position of the glycerol backbone. PA is then transferred to the inner mitochondrial membrane to continue cardiolipin synthesis. Fourth, magnesium-dependent phosphatidate cytidylyltransferase catalyzes the conversion of PA into CDP-diacylglycerol. Fifth, CDP-diacylglycerol--glycerol-3-phosphate 3-phosphatidyltransferase synthesizes phosphatidylglycerophosphate (PGP). Sixth, phosphatidylglycerophosphatase and protein-tyrosine phosphatase dephosphorylates PGP to form phosphatidylglycerol (PG). Last, cardiolipin synthase catalyzes the synthesis of cardiolipin by transferring a phosphatidyl group from a second CDP-diacylglycerol to PG. It requires a divalent metal cation cofactor.

References
PMID 16678169, PMID 21173190, PMID 22409430, PMID 16460752, PMID 24549054, PMID 7772607, PMID 14702039, PMID 17974005